AAA028N15Balanced (celawson87/reverseEcology): mycolic acid synthesis|Fatty Acid Biosynthesis FASII
Organism: an organism or community that the file does not name
39 reactions and 2 genes.

1. 10-methyl-3-oxo-undecanoyl-ACP:NADP+ oxidoreductase, EC 1.1.1.0
   H+ + NADPH + 10-methyl-3-oxo-undecanoyl-ACP <-> NADP + 10-methyl-3-hydroxy-undecanoyl-ACP  (cytoplasm)
   Genes: kb|g.236167.CDS.613

2. 10-methyl-3-oxo-dodecanoyl-ACP:NADP+ oxidoreductase, EC 1.1.1.0
   H+ + NADPH + 10-methyl-3-oxo-dodecanoyl-ACP <-> NADP + 10-methyl-3-hydroxy-dodecanoyl-ACP  (cytoplasm)
   Genes: kb|g.236167.CDS.613

3. (3R)-3-Hydroxyoctanoyl-[acyl-carrier-protein]:NADP+ oxidoreductase, EC 1.1.1.100, 2.3.1.85, 2.3.1.86
   NADP + (R)-3-Hydroxyoctanoyl-[acyl-carrier protein] <-> H+ + NADPH + 3-oxooctanoyl-acp  (cytoplasm)
   Genes: kb|g.236167.CDS.613

4. 12-methyl-3-oxo-tetra-decanoyl-ACP:NADP+ oxidoreductase, EC 1.1.1.0
   H+ + NADPH + 12-methyl-3-oxo-tetra-decanoyl-ACP <-> NADP + 12-methyl-3-hydroxy-tetra-decanoyl-ACP  (cytoplasm)
   Genes: kb|g.236167.CDS.613

5. (3R)-3-Hydroxytetradecanoyl-[acyl-carrier-protein]:NADP+, EC 1.1.1.100, 2.3.1.85, 2.3.1.86
   NADP + HMA <-> H+ + NADPH + 3-oxotetradecanoyl-acp  (cytoplasm)
   Genes: kb|g.236167.CDS.613

6. hexadecanoyl-ACP:[acyl-carrier-protein] transferase, EC 2.3.1.2
   CoA + hexadecanoyl-acp <-> ACP + Palmitoyl-CoA  (cytoplasm)
   Genes: kb|g.236167.CDS.176

7. 2-methylpropionyl-CoA:[acyl-carrier-protein] transferase, EC 2.3.1.0
   ACP + Isobutyryl-CoA <-> CoA + isobutyryl-ACP  (cytoplasm)
   Genes: kb|g.236167.CDS.176

8. 13-methyl-tetra-decanoyl-ACP:[acyl-carrier-protein] transferase, EC 2.3.1.0
   CoA + 13-methyl-tetra-decanoyl-ACP <-> ACP + fa3coa  (cytoplasm)
   Genes: kb|g.236167.CDS.176

9. malonyl-ACP:[acyl-carrier-protein] transferase, EC 2.3.1.0, 2.3.1.39, 2.3.1.85, 2.3.1.86
   ACP + Malonyl-CoA <-> CoA + Malonyl-acyl-carrierprotein-  (cytoplasm)
   Genes: kb|g.236167.CDS.176

10. 14-methyl-hexa-decanoyl-ACP:[acyl-carrier-protein] transferase, EC 2.3.1.0
   CoA + 14-methyl-hexa-decanoyl-ACP <-> fa12coa + ACP  (cytoplasm)
   Genes: kb|g.236167.CDS.176

11. stearyl-ACP:[acyl-carrier-protein] transferase, EC 2.3.1.3
   CoA + Octodecanoyl-ACP <-> ACP + strcoa  (cytoplasm)
   Genes: kb|g.236167.CDS.176

12. 3-methylbutanoyl-CoA:[acyl-carrier-protein] transferase, EC 2.3.1.0
   ACP + Isovaleryl-CoA <-> CoA + isovaleryl-ACP  (cytoplasm)
   Genes: kb|g.236167.CDS.176

13. 14-methyl-pentadecanoyl-ACP:[acyl-carrier-protein] transferase, EC 2.3.1.0
   CoA + 14-methyl-pentadecanoyl-ACP <-> ACP + fa6coa  (cytoplasm)
   Genes: kb|g.236167.CDS.176

14. 12-methyl-tridecanoyl-ACP:[acyl-carrier-protein] transferase, EC 2.3.1.0
   CoA + 12-methyl-tridecanoyl-ACP <-> ACP + fa1coa  (cytoplasm)
   Genes: kb|g.236167.CDS.176

15. 12-methyl-tetra-decanoyl-ACP:[acyl-carrier-protein] transferase, EC 2.3.1.0
   CoA + 12-methyl-tetra-decanoyl-ACP <-> ACP + fa4coa  (cytoplasm)
   Genes: kb|g.236167.CDS.176

16. 2-methylbutanoyl-CoA:[acyl-carrier-protein] transferase, EC 2.3.1.0
   ACP + 2-Methylbutyryl-CoA <-> CoA + 2-methylbutyryl-ACP  (cytoplasm)
   Genes: kb|g.236167.CDS.176

17. tetradecanoyl-ACP:[acyl-carrier-protein] transferase, EC 2.3.1.1
   CoA + Myristoyl-ACP <-> ACP + Myristoyl-CoA  (cytoplasm)
   Genes: kb|g.236167.CDS.176

18. 15-methyl-hexa-decanoyl-ACP:[acyl-carrier-protein] transferase, EC 2.3.1.0
   CoA + 15-methyl-hexa-decanoyl-ACP <-> ACP + fa11coa  (cytoplasm)
   Genes: kb|g.236167.CDS.176

19. (3R)-3-Hydroxyhexanoyl-[acyl-carrier-protein]:NADP+ oxidoreductase, EC 1.1.1.100, 2.3.1.85, 2.3.1.86
   NADP + D-3-Hydroxyhexanoyl-[acp] <-> H+ + NADPH + 3-Oxohexanoyl-[acp]  (cytoplasm)
   Genes: kb|g.236167.CDS.613

20. 5-methyl-3-oxo-hexanoyl-ACP:NADP+ oxidoreductase, EC 1.1.1.0
   H+ + NADPH + 5-methyl-3-oxo-hexanoyl-ACP <-> NADP + 5-methyl-3-hydroxy-hexanoyl-ACP  (cytoplasm)
   Genes: kb|g.236167.CDS.613

21. 11-methyl-3-oxo-dodecanoyl-ACP:NADP+ oxidoreductase, EC 1.1.1.0
   H+ + NADPH + 11-methyl-3-oxo-dodecanoyl-ACP <-> NADP + 11-methyl-3-hydroxy-dodecanoyl-ACP  (cytoplasm)
   Genes: kb|g.236167.CDS.613

22. (3R)-3-Hydroxydodecanoyl-[acyl-carrier-protein]:NADP+ oxidoreductase, EC 1.1.1.100, 2.3.1.85, 2.3.1.86
   NADP + D-3-Hydroxydodecanoyl-[acp] <-> H+ + NADPH + 3-oxododecanoyl-acp  (cytoplasm)
   Genes: kb|g.236167.CDS.613

23. 3-Hydroxyoctodecanoyl-ACP:NADP+ oxidoreductase, EC 1.1.1.0
   H+ + NADPH + 3-Oxooctodecanoyl-ACP <-> NADP + 3-Hydroxyoctodecanoyl-ACP  (cytoplasm)
   Genes: kb|g.236167.CDS.613

24. 8-methyl-3-oxo-decanoyl-ACP:NADP+ oxidoreductase, EC 1.1.1.0
   H+ + NADPH + 8-methyl-3-oxo-decanoyl-ACP <-> NADP + 8-methyl-3-hydroxy-decanoyl-ACP  (cytoplasm)
   Genes: kb|g.236167.CDS.613

25. 8-methyl-3-oxo-nonanoyl-ACP:NADP+ oxidoreductase, EC 1.1.1.0
   H+ + NADPH + 8-methyl-3-oxo-nonanoyl-ACP <-> NADP + 8-methyl-3-hydroxy-nonanoyl-ACP  (cytoplasm)
   Genes: kb|g.236167.CDS.613

26. 9-methyl-3-oxo-decanoyl-ACP:NADP+ oxidoreductase, EC 1.1.1.0
   H+ + NADPH + 9-methyl-3-oxo-decanoyl-ACP <-> NADP + 9-methyl-3-hydroxy-decanoyl-ACP  (cytoplasm)
   Genes: kb|g.236167.CDS.613

27. (3R)-3-Hydroxypalmitoyl-[acyl-carrier-protein]:NADP+ oxidoreductase, EC 1.1.1.100, 2.3.1.85, 2.3.1.86
   NADP + R-3-hydroxypalmitoyl-acyl-carrierprotein- <-> H+ + NADPH + 3-oxohexadecanoyl-acp  (cytoplasm)
   Genes: kb|g.236167.CDS.613

28. 12-methyl-3-oxo-tridecanoyl-ACP:NADP+ oxidoreductase, EC 1.1.1.0
   H+ + NADPH + 12-methyl-3-oxo-tridecanoyl-ACP <-> NADP + 12-methyl-3-hydroxy-tridecanoyl-ACP  (cytoplasm)
   Genes: kb|g.236167.CDS.613

29. 6-methyl-3-oxo-octanoyl-ACP:NADP+ oxidoreductase, EC 1.1.1.0
   H+ + NADPH + 6-methyl-3-oxo-octanoyl-ACP <-> NADP + 6-methyl-3-hydroxy-octanoyl-ACP  (cytoplasm)
   Genes: kb|g.236167.CDS.613

30. 14-methyl-3-oxo-pentadecanoyl-ACP:NADP+ oxidoreductase, EC 1.1.1.0
   H+ + NADPH + 14-methyl-3-oxo-pentadecanoyl-ACP <-> NADP + 14-methyl-3-hydroxy-pentadecanoyl-ACP  (cytoplasm)
   Genes: kb|g.236167.CDS.613

31. 4-methyl-3-oxo-pentanoyl-ACP:NADP+ oxidoreductase, EC 1.1.1.0
   H+ + NADPH + 4-methyl-3-oxo-pentanoyl-ACP <-> NADP + 4-methyl-3-hydroxy-pentanoyl-ACP  (cytoplasm)
   Genes: kb|g.236167.CDS.613

32. (3R)-3-Hydroxybutanoyl-[acyl-carrier protein]:NADP+ oxidoreductase, EC 1.1.1.100, 2.3.1.85, 2.3.1.86
   NADP + (R)-3-Hydroxybutanoyl-[acyl-carrier protein] <-> H+ + NADPH + Acetoacetyl-ACP  (cytoplasm)
   Genes: kb|g.236167.CDS.613

33. 13-methyl-3-oxo-tetra-decanoyl-ACP:NADP+ oxidoreductase, EC 1.1.1.0
   H+ + NADPH + 13-methyl-3-oxo-tetra-decanoyl-ACP <-> NADP + 13-methyl-3-hydroxy-tetra-decanoyl-ACP  (cytoplasm)
   Genes: kb|g.236167.CDS.613

34. (3R)-3-Hydroxydecanoyl-[acyl-carrier-protein]:NADP+ oxidoreductase, EC 1.1.1.100, 2.3.1.85, 2.3.1.86
   NADP + (R)-3-Hydroxydecanoyl-[acyl-carrier protein] <-> H+ + NADPH + 3-oxodecanoyl-acp  (cytoplasm)
   Genes: kb|g.236167.CDS.613

35. 4-methyl-3-oxo-hexanoyl-ACP:NADP+ oxidoreductase, EC 1.1.1.0
   H+ + NADPH + 4-methyl-3-oxo-hexanoyl-ACP <-> NADP + 4-methyl-3-hydroxy-hexanoyl-ACP  (cytoplasm)
   Genes: kb|g.236167.CDS.613

36. 6-methyl-3-oxo-heptanoyl-ACP:NADP+ oxidoreductase, EC 1.1.1.0
   H+ + NADPH + 6-methyl-3-oxo-heptanoyl-ACP <-> NADP + 6-methyl-3-hydroxy-heptanoyl-ACP  (cytoplasm)
   Genes: kb|g.236167.CDS.613

37. 15-methyl-3-oxo-hexa-decanoyl-ACP:NADP+ oxidoreductase, EC 1.1.1.0
   H+ + NADPH + 15-methyl-3-oxo-hexa-decanoyl-ACP <-> NADP + 15-methyl-3-hydroxy-hexa-decanoyl-ACP  (cytoplasm)
   Genes: kb|g.236167.CDS.613

38. 7-methyl-3-oxo-octanoyl-ACP:NADP+ oxidoreductase, EC 1.1.1.0
   H+ + NADPH + 7-methyl-3-oxo-octanoyl-ACP <-> NADP + 7-methyl-3-hydroxy-octanoyl-ACP  (cytoplasm)
   Genes: kb|g.236167.CDS.613

39. 14-methyl-3-oxo-hexa-decanoyl-ACP:NADP+ oxidoreductase, EC 1.1.1.0
   H+ + NADPH + 14-methyl-3-oxo-hexa-decanoyl-ACP <-> NADP + 14-methyl-3-hydroxy-hexa-decanoyl-ACP  (cytoplasm)
   Genes: kb|g.236167.CDS.613